One subsystem of SRR9219861.asm1 (Gibbons-Lab/2021_microbiome_course_data), a genome-scale metabolic model of an organism or community that the file does not name: 4 reactions and 3 genes.
The model file names no subsystems; reactions are grouped by the subsystem or pathway that their identifiers have in BiGG, VMH, KEGG or MetaCyc, so a group may be only a fragment of its pathway.

- D-Galactose 6-phosphate <=> D-Tagatose 6-phosphate in the cytosol. Galactose-6-phosphate isomerase, encoded by k141_49_110. MetaNetX MNXR99928.
- CTP + D-Tagatose 6-phosphate => CDP + H+ + D-Tagatose 1,6-biphosphate in the cytosol. CT6PT, encoded by k141_3_18.
- D-Tagatose 6-phosphate + UTP => H+ + D-Tagatose 1,6-biphosphate + UDP in the cytosol. UT6PT, encoded by k141_3_18.
- Alpha-D-Galactose 1-phosphate + H+ + UTP <=> Diphosphate + UDPgalactose in the cytosol. Galactose 1 phosphate uridylyltransferase (EC 2.7.7.10, 2.7.7.64), encoded by k141_286_10. Rhea 14209, 14210; KEGG R00502; MetaNetX MNXR100014.

Genes: k141_3_18, k141_49_110, k141_286_10

Subsystem: Galactose metabolism